MegaModel for ASV00516;seqs=38063;samples=113 from 1 members (ModelSEED/MicrobiomeNotebooks): Reactions with no subsystem
Organism: an organism or community that the file does not name
6 reactions and 9 genes.

1. O-Acetyl-L-homoserine acetate-lyase, EC 2.5.1.49
   Reduced thioredoxin + thiosulfate(2-) + O-Acetyl-L-homoserine ⇌ Sulfite + Oxidized thioredoxin + Acetate + H+ + L-homocysteine  (cytosol)
   Genes: Candidatus_Borkfalki_ceftriaxoniphila_HDS1380.RAST.CDS.370 or Candidatus_Borkfalki_ceftriaxoniphila_HDS1380.RAST.CDS.949

2. 4-carboxymuconolactone decarboxylase, EC 4.1.1.44
   2-Carboxy-2,5-dihydro-5-oxofuran-2-acetate + H+ → 5-Oxo-4,5-dihydrofuran-2-acetate + CO2  (cytosol)
   Genes: Candidatus_Borkfalki_ceftriaxoniphila_HDS1380.RAST.CDS.790

3. 2-oxoglutarate synthase (rev), EC 1.2.7.3
   Reduced ferredoxin + CO2 + Succinyl-CoA ⇌ Oxidized ferredoxin + 2-Oxoglutarate + CoA + H+  (cytosol)
   Genes: Candidatus_Borkfalki_ceftriaxoniphila_HDS1380.RAST.CDS.587 or Candidatus_Borkfalki_ceftriaxoniphila_HDS1380.RAST.CDS.585 or Candidatus_Borkfalki_ceftriaxoniphila_HDS1380.RAST.CDS.586 or Candidatus_Borkfalki_ceftriaxoniphila_HDS1380.RAST.CDS.588

4. prenyl transferase, EC 2.5.1.30
   Farnesyl diphosphate + 4 Isopentenyl diphosphate → all-trans-Heptaprenyl diphosphate + 4 Diphosphate  (cytosol)

5. Stearoyl-glycerol-3-phosphate O-acyltransferase
   Glycerol 3-phosphate + Stearoyl-CoA (n-C18:0CoA) → 1-octadecanoyl-sn-glycerol 3-phosphate + CoA  (cytosol)
   Genes: Candidatus_Borkfalki_ceftriaxoniphila_HDS1380.RAST.CDS.1187 and Candidatus_Borkfalki_ceftriaxoniphila_HDS1380.RAST.CDS.1652

6. bio1
   0.0079397 10-Formyltetrahydrofolate + 0.0079397 2-Demethylmenaquinone 8 + 0.0079397 5-Methyltetrahydrofolate + 0.0079397 acyl carrier protein + 0.0018061 Peptidoglycan polymer (n subunits) + 0.0079397 Adenosylcobalamin + 0.0018061 Anteisoheptadecanoyllipoteichoic acid (n=24), linked, unsubstituted + 0.0018061 Anteisoheptadecanoyllipoteichoic acid (n=24), linked, N-acetyl-D-glucosamine + 0.0018061 Anteisoheptadecanoyllipoteichoic acid (n=24), linked, D-alanine substituted + 0.0018061 Anteisoheptadecanoyllipoteichoic acid (n=24), linked, glucose substituted + 0.26756 L-alanine + 0.0079397 S-Adenosyl-L-methionine + 0.1934 L-arginine + 0.14833 L-asparagine + 0.14833 L-aspartate + 41.2914 ATP + 0.0079397 calcium(2+) + 0.0079397 Chloride + 0.0085871 cardiolipin (tetraoctadecanoyl, n-C18:0) + 0.0085871 cardiolipin (14-methyl-hexadecanoyl, anteiso-C17) + 0.0085871 cardiolipin (15-methyl-hexadecanoyl, iso-C17) + 0.0079397 CoA + 0.0079397 Co2+ + 0.026124 CTP + 0.0079397 Cu2+ + 0.056954 L-cysteine + 0.012989 dATP + 0.013884 dCTP + 0.013884 dGTP + DNA replication + 0.012989 dTTP + 0.0079397 FAD + 0.0079397 Fe2+ + 0.0079397 Fe3+ + 0.261 L-glutamine + 0.261 L-glutamate + 0.40933 Glycine + 0.0018061 glycerol teichoic acid (n=45), linked, unsubstituted + 0.0018061 glycerol teichoic acid (n=45), linked, D-ala substituted + 0.0018061 glycerol teichoic acid (n=45), linked, glucose substituted + 0.0079397 Reduced glutathione + 0.042403 GTP + 41.257 H+ + 0.081948 L-histidine + 0.0018061 Isoheptadecanoyllipoteichoic acid (n=24), linked, unsubstituted + 0.0018061 Isoheptadecanoyllipoteichoic acid (n=24), linked, N-acetyl-D-glucosamine + 0.0018061 Isoheptadecanoyllipoteichoic acid (n=24), linked, D-alanine substituted + 0.0018061 Isoheptadecanoyllipoteichoic acid (n=24), linked, glucose substituted + 0.27043 L-isoleucine + 0.0079397 potassium + 0.34746 L-leucine + 0.3237 L-lysine + 0.1135 L-methionine + 0.0079397 magnesium + 0.0079397 Mn2+ + 0.0079397 Menaquinone 8 + 0.0079397 NAD+ + 0.0079397 NADP+ + 0.0085871 phosphatidylethanolamine (dioctadecanoyl, n-C18:0) + 0.0085871 Phosphatidylethanolamine (14-methyl-hexadecanoyl, anteiso-C17) + 0.0085871 Phosphatidylethanolamine (15-methyl-hexadecanoyl, iso-C17) + 0.0085871 Phosphatidylglycerol (dioctadecanoyl, n-C18:0) + 0.0085871 Phosphatidylglycerol (14-methyl-hexadecanoyl, anteiso-C17) + 0.0085871 Phosphatidylglycerol (15-methyl-hexadecanoyl, iso-C17) + 0.17619 L-phenylalanine + 0.0079397 Protoheme + 0.16103 L-proline + Protein biosynthesis + 0.0079397 Putrescine + 0.0079397 Pyridoxal 5-phosphate + 0.0079397 Ubiquinone-8 + 0.0079397 Riboflavin + RNA transcription + 0.21675 L-serine + 0.0079397 Siroheme + 0.0079397 sulfate + 0.0079397 Spermidine + 0.0018061 Stearoyllipoteichoic acid (n=24), linked, unsubstituted + 0.0018061 Stearoyllipoteichoic acid (n=24), linked, N-acetyl-D-glucosamine + 0.0018061 Stearoyllipoteichoic acid (n=24), linked, D-alanine substituted + 0.0018061 Stearoyllipoteichoic acid (n=24), linked, glucose substituted + 0.0018061 minor teichoic acid (acetylgalactosamine glucose phosphate, n=30) + 0.0079397 5,6,7,8-Tetrahydrofolate + 0.0079397 Thiamine diphosphate + 0.18684 L-threonine + 0.054496 L-tryptophan + 0.11104 L-tyrosine + 0.0018061 Undecaprenyl diphosphate + 0.028225 UTP + 0.30772 L-valine + 0.0079397 Zinc → 0.0072242 Peptidoglycan polymer (n-1 subunits) + 41.257 ADP + 0.0079397 apoprotein + Produced biomass + 0.0079397 Cobinamide + 0.0079397 5,6-Dimethylbenzimidazole + 45.354 H2O + 41.2491 phosphate + 0.18489 Diphosphate  (cytosol)

Genes: Candidatus_Borkfalki_ceftriaxoniphila_HDS1380.RAST.CDS.370, Candidatus_Borkfalki_ceftriaxoniphila_HDS1380.RAST.CDS.949, Candidatus_Borkfalki_ceftriaxoniphila_HDS1380.RAST.CDS.790, Candidatus_Borkfalki_ceftriaxoniphila_HDS1380.RAST.CDS.587, Candidatus_Borkfalki_ceftriaxoniphila_HDS1380.RAST.CDS.585, Candidatus_Borkfalki_ceftriaxoniphila_HDS1380.RAST.CDS.586, Candidatus_Borkfalki_ceftriaxoniphila_HDS1380.RAST.CDS.588, Candidatus_Borkfalki_ceftriaxoniphila_HDS1380.RAST.CDS.1187, Candidatus_Borkfalki_ceftriaxoniphila_HDS1380.RAST.CDS.1652